Mus musculus (SchroederLabWSU/ecMMU1868-TPS): Transport, mitochondrial (part 7 of 8)
Organism: Mus musculus
1583 reactions and 54 genes.

reaction | equation | compartment | EC | gene rule | PMID
Mitochondrial Carrier (Mc) Tcdb:2.A.29.8.3 (reversible) | Octanoyl Carnitine [mitochondrion] + L-Carnitine [cytoplasm] → Octanoyl Carnitine [cytoplasm] + L-Carnitine [mitochondrion] | several | - | Slc25a20 | -
Mitochondrial Carrier (Mc) Tcdb:2.A.29.8.3 | L-Carnitine [mitochondrion] + O-Propanoylcarnitine [cytoplasm] → L-Carnitine [cytoplasm] + O-Propanoylcarnitine [mitochondrion] | several | - | Slc25a20 | -
Facilitated diffusion | C20:4 Carnitine [peroxisome] + L-Carnitine [cytoplasm] → C20:4 Carnitine [cytoplasm] + L-Carnitine [peroxisome] | several | - | - | -
Mitochondrial Carrier (Mc) Tcdb:2.A.29.8.3 (reversible) | L-Carnitine [cytoplasm] + O-Propanoylcarnitine [mitochondrion] → L-Carnitine [mitochondrion] + O-Propanoylcarnitine [cytoplasm] | several | - | Slc25a20 | -
Mitochondrial Carrier (Mc) Tcdb:2.A.29.8.3 | Butyryl Carnitine [cytoplasm] + L-Carnitine [mitochondrion] → Butyryl Carnitine [mitochondrion] + L-Carnitine [cytoplasm] | several | - | Slc25a20 | -
Transport of bytyrylcarnitine into mitochondrial matrix (reversible) | Butyryl Carnitine [mitochondrion] → Butyryl Carnitine [cytoplasm] | several | - | Slc25a20 | -
Transport of bytyrylcarnitine into mitochondrial matrix | Butyryl Carnitine [cytoplasm] → Butyryl Carnitine [mitochondrion] | several | - | Slc25a20 | -
Mitochondrial Carrier (Mc) Tcdb:2.A.29.8.3 (reversible) | Butyryl Carnitine [mitochondrion] + L-Carnitine [cytoplasm] → Butyryl Carnitine [cytoplasm] + L-Carnitine [mitochondrion] | several | - | Slc25a20 | -
Transport of Hexadecenoate (N-C16:1) via Carnitine Antiport, Mitochondrial | L-Carnitine [mitochondrion] + Hexadecenoate (N-C16:1) [cytoplasm] → L-Carnitine [cytoplasm] + Hexadecenoate (N-C16:1) [mitochondrion] | several | - | - | -
Transport of Hexadecenoate (N-C16:1) via Carnitine Antiport, Mitochondrial (reversible) | L-Carnitine [cytoplasm] + Hexadecenoate (N-C16:1) [mitochondrion] → L-Carnitine [mitochondrion] + Hexadecenoate (N-C16:1) [cytoplasm] | several | - | - | -
Intra-Cellular Transport of Acetyl-Threonine | Acetyl-Threonine [mitochondrion] → Acetyl-Threonine [cytoplasm] | several | - | - | -
Intra-Cellular Transport of Acetyl-Threonine (reversible) | Acetyl-Threonine [cytoplasm] → Acetyl-Threonine [mitochondrion] | several | - | - | -
Acetate mitochondrial transport via proton symport | Acetate [cytoplasm] + H+ [cytoplasm] → Acetate [mitochondrion] + H+ [mitochondrion] | several | - | - | -
Acetate mitochondrial transport via proton symport (reversible) | Acetate [mitochondrion] + H+ [mitochondrion] → Acetate [cytoplasm] + H+ [cytoplasm] | several | - | - | -
Equilibrative nucleoside transporter, mitochondrial | Adenosine [cytoplasm] → Adenosine [mitochondrion] | several | - | Slc29a1 | -
Equilibrative nucleoside transporter, mitochondrial (reversible) | Adenosine [mitochondrion] → Adenosine [cytoplasm] | several | - | Slc29a1 | -
Agmatine transport from cytosol to the mitochondria | Agmatine [cytoplasm] → Agmatine [mitochondrion] | several | - | - | -
Agmatine transport from cytosol to the mitochondria (reversible) | Agmatine [mitochondrion] → Agmatine [cytoplasm] | several | - | - | -
S adenosyl L homocysteine reversible transport  mitochondrial | S-Adenosyl-L-Homocysteine [cytoplasm] → S-Adenosyl-L-Homocysteine [mitochondrion] | several | - | - | -
S adenosyl L homocysteine reversible transport  mitochondrial (reversible) | S-Adenosyl-L-Homocysteine [mitochondrion] → S-Adenosyl-L-Homocysteine [cytoplasm] | several | - | - | -
S-Adenosyl-L-methionine reversible transport, mitochondrial (reversible) | S-Adenosyl-L-Homocysteine [cytoplasm] + S-Adenosyl-L-Methionine [mitochondrion] → S-Adenosyl-L-Homocysteine [mitochondrion] + S-Adenosyl-L-Methionine [cytoplasm] | several | - | Slc25a26 | -
S-Adenosyl-L-methionine reversible transport, mitochondrial | S-Adenosyl-L-Homocysteine [mitochondrion] + S-Adenosyl-L-Methionine [cytoplasm] → S-Adenosyl-L-Homocysteine [cytoplasm] + S-Adenosyl-L-Methionine [mitochondrion] | several | - | Slc25a26 | -
S Adenosyl L methionine reversible transport  mitochondrial (reversible) | S-Adenosyl-L-Methionine [mitochondrion] → S-Adenosyl-L-Methionine [cytoplasm] | several | - | - | -
S Adenosyl L methionine reversible transport  mitochondrial | S-Adenosyl-L-Methionine [cytoplasm] → S-Adenosyl-L-Methionine [mitochondrion] | several | - | - | -
Dicarboxylate/tricarboxylate carrier (akg:cit), mitochondrial | 2-Oxoglutarate [cytoplasm] + Citrate [mitochondrion] → 2-Oxoglutarate [mitochondrion] + Citrate [cytoplasm] | several | - | Slc25a1 | -
Dicarboxylate/tricarboxylate carrier (akg:cit), mitochondrial (reversible) | 2-Oxoglutarate [mitochondrion] + Citrate [cytoplasm] → 2-Oxoglutarate [cytoplasm] + Citrate [mitochondrion] | several | - | Slc25a1 | -
Dicarboxylate/tricarboxylate carrier (mal:akg), mitochondrial (reversible) | 2-Oxoglutarate [cytoplasm] + (S)-Malate [mitochondrion] → 2-Oxoglutarate [mitochondrion] + (S)-Malate [cytoplasm] | several | - | Slc25a11 | -
Dicarboxylate/tricarboxylate carrier (mal:akg), mitochondrial | 2-Oxoglutarate [mitochondrion] + (S)-Malate [cytoplasm] → 2-Oxoglutarate [cytoplasm] + (S)-Malate [mitochondrion] | several | - | Slc25a11 | -
Dicarboxylate/tricarboxylate carrier (mal:akg), mitochondrial (reversible) | 2-Oxoglutarate [cytoplasm] + (S)-Malate [mitochondrion] → 2-Oxoglutarate [mitochondrion] + (S)-Malate [cytoplasm] | several | - | Slc25a10 | -
Dicarboxylate/tricarboxylate carrier (mal:akg), mitochondrial | 2-Oxoglutarate [mitochondrion] + (S)-Malate [cytoplasm] → 2-Oxoglutarate [cytoplasm] + (S)-Malate [mitochondrion] | several | - | Slc25a10 | -
Mitochondrial Carrier (MC) TCDB:2.A.29.2.2 | 2-Oxoglutarate [cytoplasm] + Succinate [mitochondrion] → 2-Oxoglutarate [mitochondrion] + Succinate [cytoplasm] | several | - | Slc25a10 | -
Mitochondrial Carrier (MC) TCDB:2.A.29.2.2 (reversible) | 2-Oxoglutarate [mitochondrion] + Succinate [cytoplasm] → 2-Oxoglutarate [cytoplasm] + Succinate [mitochondrion] | several | - | Slc25a10 | -
Mitochondrial Carrier (MC) TCDB:2.A.29.7.2 | Cis-Aconitate [mitochondrion] + 2-Oxoglutarate [cytoplasm] → Cis-Aconitate [cytoplasm] + 2-Oxoglutarate [mitochondrion] | several | - | Slc25a1 | -
Mitochondrial Carrier (MC) TCDB:2.A.29.7.2 | Cis-Aconitate [cytoplasm] + Citrate [mitochondrion] → Cis-Aconitate [mitochondrion] + Citrate [cytoplasm] | several | - | Slc25a1 | -
Mitochondrial Carrier (MC) TCDB:2.A.29.7.2 (reversible) | Cis-Aconitate [mitochondrion] + Citrate [cytoplasm] → Cis-Aconitate [cytoplasm] + Citrate [mitochondrion] | several | - | Slc25a1 | -
Mitochondrial Carrier (MC) TCDB:2.A.29.7.2 | Cis-Aconitate [cytoplasm] + Isocitric Acid [mitochondrion] → Cis-Aconitate [mitochondrion] + Isocitric Acid [cytoplasm] | several | - | Slc25a1 | -
Mitochondrial Carrier (MC) TCDB:2.A.29.7.2 (reversible) | Cis-Aconitate [mitochondrion] + Isocitric Acid [cytoplasm] → Cis-Aconitate [cytoplasm] + Isocitric Acid [mitochondrion] | several | - | Slc25a1 | -
Mitochondrial Carrier (MC) TCDB:2.A.29.7.2 (reversible) | Cis-Aconitate [cytoplasm] + 2-Oxoglutarate [mitochondrion] → Cis-Aconitate [mitochondrion] + 2-Oxoglutarate [cytoplasm] | several | - | Slc25a1 | -
Mitochondrial Carrier (MC) TCDB:2.A.29.7.2 | Cis-Aconitate [mitochondrion] + Succinate [cytoplasm] → Cis-Aconitate [cytoplasm] + Succinate [mitochondrion] | several | - | Slc25a1 | -
Mitochondrial Carrier (MC) TCDB:2.A.29.7.2 (reversible) | Cis-Aconitate [cytoplasm] + Succinate [mitochondrion] → Cis-Aconitate [mitochondrion] + Succinate [cytoplasm] | several | - | Slc25a1 | -
Mitochondrial Carrier (MC) TCDB:2.A.29.7.2 | Cis-Aconitate [mitochondrion] + (S)-Malate [cytoplasm] → Cis-Aconitate [cytoplasm] + (S)-Malate [mitochondrion] | several | - | Slc25a1 | -
Mitochondrial Carrier (MC) TCDB:2.A.29.7.2 (reversible) | Cis-Aconitate [cytoplasm] + (S)-Malate [mitochondrion] → Cis-Aconitate [mitochondrion] + (S)-Malate [cytoplasm] | several | - | Slc25a1 | -
Mitochondrial Carrier (MC) TCDB:2.A.29.7.2 | Cis-Aconitate [mitochondrion] + Oxalate [cytoplasm] → Cis-Aconitate [cytoplasm] + Oxalate [mitochondrion] | several | - | Slc25a1 | -
Mitochondrial Carrier (MC) TCDB:2.A.29.7.2 (reversible) | Cis-Aconitate [cytoplasm] + Oxalate [mitochondrion] → Cis-Aconitate [mitochondrion] + Oxalate [cytoplasm] | several | - | Slc25a1 | -
Mitochondrial Carrier (MC) TCDB:2.A.29.7.2 | Cis-Aconitate [mitochondrion] + Phosphoenolpyruvate [cytoplasm] → Cis-Aconitate [cytoplasm] + Phosphoenolpyruvate [mitochondrion] | several | - | Slc25a1 | -
Mitochondrial Carrier (MC) TCDB:2.A.29.7.2 | Cis-Aconitate [cytoplasm] + 2-Oxoglutarate [mitochondrion] + H+ [cytoplasm] → Cis-Aconitate [mitochondrion] + 2-Oxoglutarate [cytoplasm] + H+ [mitochondrion] | several | - | Slc25a1 | -
Mitochondrial Carrier (MC) TCDB:2.A.29.2.7 | 2-Oxoglutarate [cytoplasm] + Orthophosphate [mitochondrion] → 2-Oxoglutarate [mitochondrion] + Orthophosphate [cytoplasm] | several | - | Slc25a10 | -
Mitochondrial Carrier (MC) TCDB:2.A.29.7.2 | 2-Oxoglutarate [mitochondrion] + Citrate [cytoplasm] + H+ [cytoplasm] → 2-Oxoglutarate [cytoplasm] + Citrate [mitochondrion] + H+ [mitochondrion] | several | - | Slc25a1 | -
Mitochondrial Carrier (MC) TCDB:2.A.29.2.1 (reversible) | 2-Oxoglutarate [cytoplasm] + Reduced Glutathione [mitochondrion] → 2-Oxoglutarate [mitochondrion] + Reduced Glutathione [cytoplasm] | several | - | Slc25a11 | -
Mitochondrial Carrier (MC) TCDB:2.A.29.7.2 | 2-Oxoglutarate [mitochondrion] + H+ [cytoplasm] + Isocitric Acid [cytoplasm] → 2-Oxoglutarate [cytoplasm] + H+ [mitochondrion] + Isocitric Acid [mitochondrion] | several | - | Slc25a1 | -
Citrate transport  mitochondrial | Citrate [cytoplasm] + Isocitric Acid [mitochondrion] → Citrate [mitochondrion] + Isocitric Acid [cytoplasm] | several | - | Slc25a1 | -
Citrate transport  mitochondrial (reversible) | Citrate [mitochondrion] + (S)-Malate [cytoplasm] → Citrate [cytoplasm] + (S)-Malate [mitochondrion] | several | - | Slc25a1 | -
Citrate transport  mitochondrial | Citrate [cytoplasm] + (S)-Malate [mitochondrion] → Citrate [mitochondrion] + (S)-Malate [cytoplasm] | several | - | Slc25a1 | -
Citrate transport  mitochondrial (reversible) | Citrate [mitochondrion] + Phosphoenolpyruvate [cytoplasm] → Citrate [cytoplasm] + Phosphoenolpyruvate [mitochondrion] | several | - | Slc25a1 | -
Citrate transport  mitochondrial | Citrate [cytoplasm] + Phosphoenolpyruvate [mitochondrion] → Citrate [mitochondrion] + Phosphoenolpyruvate [cytoplasm] | several | - | Slc25a1 | -
Citrate transport  mitochondrial (reversible) | Citrate [mitochondrion] + Isocitric Acid [cytoplasm] → Citrate [cytoplasm] + Isocitric Acid [mitochondrion] | several | - | Slc25a1 | -
HMR 4964 | Citrate [cytoplasm] + H+ [cytoplasm] + (S)-Malate [mitochondrion] → Citrate [mitochondrion] + H+ [mitochondrion] + (S)-Malate [cytoplasm] | several | - | Slc25a1 | -
HMR 4957 | Citrate [mitochondrion] → Citrate [cytoplasm] | several | - | - | -
Mitochondrial Carrier (MC) TCDB:2.A.29.7.2 | Citrate [cytoplasm] + Succinate [mitochondrion] → Citrate [mitochondrion] + Succinate [cytoplasm] | several | - | Slc25a1 | -
Mitochondrial Carrier (MC) TCDB:2.A.29.7.2 (reversible) | Citrate [mitochondrion] + Succinate [cytoplasm] → Citrate [cytoplasm] + Succinate [mitochondrion] | several | - | Slc25a1 | -
Mitochondrial Carrier (MC) TCDB:2.A.29.7.2 (reversible) | Citrate [cytoplasm] + Oxalate [mitochondrion] → Citrate [mitochondrion] + Oxalate [cytoplasm] | several | - | Slc25a1 | -
Mitochondrial Carrier (MC) TCDB:2.A.29.7.2 | Citrate [mitochondrion] + Oxalate [cytoplasm] → Citrate [cytoplasm] + Oxalate [mitochondrion] | several | - | Slc25a1 | -
Mitochondrial Carrier (MC) TCDB:2.A.29.7.2 | Citrate [cytoplasm] + H+ [cytoplasm] + Succinate [mitochondrion] → Citrate [mitochondrion] + H+ [mitochondrion] + Succinate [cytoplasm] | several | - | Slc25a1 | -
Succinate transport  mitochondrial | Orthophosphate [mitochondrion] + Succinate [cytoplasm] → Orthophosphate [cytoplasm] + Succinate [mitochondrion] | several | - | Slc25a10 | -
Succinate transport  mitochondrial (reversible) | Orthophosphate [cytoplasm] + Succinate [mitochondrion] → Orthophosphate [mitochondrion] + Succinate [cytoplasm] | several | - | Slc25a10 | -
Succinate fumarate transport  mitochondrial | Fumarate [mitochondrion] + Succinate [cytoplasm] → Fumarate [cytoplasm] + Succinate [mitochondrion] | several | - | Slc25a10 | -
Fumarate:sulfite antiport, mitochondrial | Fumarate [cytoplasm] + Sulfite [mitochondrion] → Fumarate [mitochondrion] + Sulfite [cytoplasm] | several | - | Slc25a10 | -
Fumarate:sulfite antiport, mitochondrial (reversible) | Fumarate [mitochondrion] + Sulfite [cytoplasm] → Fumarate [cytoplasm] + Sulfite [mitochondrion] | several | - | Slc25a10 | -
Fumarate:sulfate antiport, mitochondrial | Fumarate [cytoplasm] + Sulfate [mitochondrion] → Fumarate [mitochondrion] + Sulfate [cytoplasm] | several | - | Slc25a10 | -
Fumarate:sulfate antiport, mitochondrial (reversible) | Fumarate [mitochondrion] + Sulfate [cytoplasm] → Fumarate [cytoplasm] + Sulfate [mitochondrion] | several | - | Slc25a10 | -
Fumarate:thiosulfate antiport, mitochondrial | Fumarate [cytoplasm] + Thiosulfate [mitochondrion] → Fumarate [mitochondrion] + Thiosulfate [cytoplasm] | several | - | Slc25a10 | -
Fumarate:thiosulfate antiport, mitochondrial (reversible) | Fumarate [mitochondrion] + Thiosulfate [cytoplasm] → Fumarate [cytoplasm] + Thiosulfate [mitochondrion] | several | - | Slc25a10 | -
Fumarate transport, mitochondrial | Fumarate [cytoplasm] + Orthophosphate [mitochondrion] → Fumarate [mitochondrion] + Orthophosphate [cytoplasm] | several | - | Slc25a10 | -
Fumarate transport, mitochondrial (reversible) | Fumarate [mitochondrion] + Orthophosphate [cytoplasm] → Fumarate [cytoplasm] + Orthophosphate [mitochondrion] | several | - | Slc25a10 | -
Succinate fumarate transport  mitochondrial (reversible) | Fumarate [cytoplasm] + Succinate [mitochondrion] → Fumarate [mitochondrion] + Succinate [cytoplasm] | several | - | Slc25a10 | -
Mitochondrial Carrier (MC) TCDB:2.A.29.2.2 (reversible) | Fumarate [mitochondrion] + (S)-Malate [cytoplasm] → Fumarate [cytoplasm] + (S)-Malate [mitochondrion] | several | - | Slc25a10 | -
Mitochondrial Carrier (MC) TCDB:2.A.29.2.2 | Fumarate [cytoplasm] + (S)-Malate [mitochondrion] → Fumarate [mitochondrion] + (S)-Malate [cytoplasm] | several | - | Slc25a10 | -
Dicarboxylate/tricarboxylate carrier (mal:icit), mitochondrial | Isocitric Acid [mitochondrion] + (S)-Malate [cytoplasm] → Isocitric Acid [cytoplasm] + (S)-Malate [mitochondrion] | several | - | Slc25a1 | -
Dicarboxylate/tricarboxylate carrier (mal:icit), mitochondrial (reversible) | Isocitric Acid [cytoplasm] + (S)-Malate [mitochondrion] → Isocitric Acid [mitochondrion] + (S)-Malate [cytoplasm] | several | - | Slc25a1 | -
Mitochondrial Carrier (MC) TCDB:2.A.29.7.2 | Isocitric Acid [mitochondrion] + Succinate [cytoplasm] → Isocitric Acid [cytoplasm] + Succinate [mitochondrion] | several | - | Slc25a1 | -
Mitochondrial Carrier (MC) TCDB:2.A.29.7.2 (reversible) | Isocitric Acid [cytoplasm] + Succinate [mitochondrion] → Isocitric Acid [mitochondrion] + Succinate [cytoplasm] | several | - | Slc25a1 | -
Mitochondrial Carrier (MC) TCDB:2.A.29.7.2 | Isocitric Acid [mitochondrion] + Oxalate [cytoplasm] → Isocitric Acid [cytoplasm] + Oxalate [mitochondrion] | several | - | Slc25a1 | -
Mitochondrial Carrier (MC) TCDB:2.A.29.7.2 (reversible) | Isocitric Acid [cytoplasm] + Oxalate [mitochondrion] → Isocitric Acid [mitochondrion] + Oxalate [cytoplasm] | several | - | Slc25a1 | -
Mitochondrial Carrier (MC) TCDB:2.A.29.7.2 | Isocitric Acid [mitochondrion] + Phosphoenolpyruvate [cytoplasm] → Isocitric Acid [cytoplasm] + Phosphoenolpyruvate [mitochondrion] | several | - | Slc25a1 | -
Mitochondrial Carrier (MC) TCDB:2.A.29.7.2 | H+ [cytoplasm] + Isocitric Acid [cytoplasm] + Succinate [mitochondrion] → H+ [mitochondrion] + Isocitric Acid [mitochondrion] + Succinate [cytoplasm] | several | - | Slc25a1 | -
Mitochondrial Carrier (MC) TCDB:2.A.29.2.2 | Sulfate [mitochondrion] + Succinate [cytoplasm] → Sulfate [cytoplasm] + Succinate [mitochondrion] | several | - | Slc25a10 | -
Malate:sulfate antiport, mitochondrial (reversible) | (S)-Malate [mitochondrion] + Sulfate [cytoplasm] → (S)-Malate [cytoplasm] + Sulfate [mitochondrion] | several | - | Slc25a10 | -
Dicarboxylate/tricarboxylate carrier (mal:oaa), mitochondrial (reversible) | (S)-Malate [cytoplasm] + Oxaloacetate [mitochondrion] → (S)-Malate [mitochondrion] + Oxaloacetate [cytoplasm] | several | - | - | -
Dicarboxylate/tricarboxylate carrier (mal:oaa), mitochondrial | (S)-Malate [mitochondrion] + Oxaloacetate [cytoplasm] → (S)-Malate [cytoplasm] + Oxaloacetate [mitochondrion] | several | - | - | -
Malate:sulfite antiport, mitochondrial | (S)-Malate [cytoplasm] + Sulfite [mitochondrion] → (S)-Malate [mitochondrion] + Sulfite [cytoplasm] | several | - | Slc25a10 | -
Malate:sulfite antiport, mitochondrial (reversible) | (S)-Malate [mitochondrion] + Sulfite [cytoplasm] → (S)-Malate [cytoplasm] + Sulfite [mitochondrion] | several | - | Slc25a10 | -
Malate:sulfate antiport, mitochondrial | (S)-Malate [cytoplasm] + Sulfate [mitochondrion] → (S)-Malate [mitochondrion] + Sulfate [cytoplasm] | several | - | Slc25a10 | -
Malate:thiosulfate antiport, mitochondrial (reversible) | (S)-Malate [mitochondrion] + Thiosulfate [cytoplasm] → (S)-Malate [cytoplasm] + Thiosulfate [mitochondrion] | several | - | Slc25a10 | -
Malate:thiosulfate antiport, mitochondrial | (S)-Malate [cytoplasm] + Thiosulfate [mitochondrion] → (S)-Malate [mitochondrion] + Thiosulfate [cytoplasm] | several | - | Slc25a10 | -
Malate transport  mitochondrial (reversible) | (S)-Malate [mitochondrion] + Orthophosphate [cytoplasm] → (S)-Malate [cytoplasm] + Orthophosphate [mitochondrion] | several | - | Slc25a10 | -
Malate transport  mitochondrial | (S)-Malate [cytoplasm] + Orthophosphate [mitochondrion] → (S)-Malate [mitochondrion] + Orthophosphate [cytoplasm] | several | - | Slc25a10 | -
Mitochondrial Carrier (MC) TCDB:2.A.29.7.2 | H+ [cytoplasm] + Isocitric Acid [cytoplasm] + (S)-Malate [mitochondrion] → H+ [mitochondrion] + Isocitric Acid [mitochondrion] + (S)-Malate [cytoplasm] | several | - | Slc25a1 | -
Mitochondrial Carrier (MC) TCDB:2.A.29.7.2 | Cis-Aconitate [cytoplasm] + H+ [cytoplasm] + (S)-Malate [mitochondrion] → Cis-Aconitate [mitochondrion] + H+ [mitochondrion] + (S)-Malate [cytoplasm] | several | - | Slc25a1 | -
Mitochondrial Carrier (MC) TCDB:2.A.29.2.2 (reversible) | Sulfate [cytoplasm] + Succinate [mitochondrion] → Sulfate [mitochondrion] + Succinate [cytoplasm] | several | - | Slc25a10 | -
Mitochondrial Carrier (MC) TCDB:2.A.29.2.2 | Malonate [cytoplasm] + Sulfate [mitochondrion] → Malonate [mitochondrion] + Sulfate [cytoplasm] | several | - | Slc25a10 | -
Mitochondrial Carrier (MC) TCDB:2.A.29.2.2 (reversible) | Malonate [mitochondrion] + Orthophosphate [cytoplasm] → Malonate [cytoplasm] + Orthophosphate [mitochondrion] | several | - | Slc25a10 | -
Mitochondrial Carrier (MC) TCDB:2.A.29.2.2 | Malonate [cytoplasm] + Orthophosphate [mitochondrion] → Malonate [mitochondrion] + Orthophosphate [cytoplasm] | several | - | Slc25a10 | -
Mitochondrial Carrier (MC) TCDB:2.A.29.2.2 (reversible) | Malonate [mitochondrion] + Sulfate [cytoplasm] → Malonate [cytoplasm] + Sulfate [mitochondrion] | several | - | Slc25a10 | -
Mitochondrial Carrier (MC) TCDB:2.A.29.2.2 | Malonate [cytoplasm] + Sulfite [mitochondrion] → Malonate [mitochondrion] + Sulfite [cytoplasm] | several | - | Slc25a10 | -
Mitochondrial Carrier (MC) TCDB:2.A.29.2.2 (reversible) | Malonate [mitochondrion] + Sulfite [cytoplasm] → Malonate [cytoplasm] + Sulfite [mitochondrion] | several | - | Slc25a10 | -
Mitochondrial Carrier (MC) TCDB:2.A.29.2.2 | Sulfite [mitochondrion] + Succinate [cytoplasm] → Sulfite [cytoplasm] + Succinate [mitochondrion] | several | - | Slc25a10 | -
Mitochondrial Carrier (MC) TCDB:2.A.29.2.2 (reversible) | Sulfite [cytoplasm] + Succinate [mitochondrion] → Sulfite [mitochondrion] + Succinate [cytoplasm] | several | - | Slc25a10 | -
Mitochondrial Carrier (MC) TCDB:2.A.29.7.2 | Cis-Aconitate [cytoplasm] + H+ [cytoplasm] + Succinate [mitochondrion] → Cis-Aconitate [mitochondrion] + H+ [mitochondrion] + Succinate [cytoplasm] | several | - | Slc25a1 | -
Mitochondrial Carrier (MC) TCDB:2.A.29.7.2 | H+ [cytoplasm] + Isocitric Acid [cytoplasm] + Oxalate [mitochondrion] → H+ [mitochondrion] + Isocitric Acid [mitochondrion] + Oxalate [cytoplasm] | several | - | Slc25a1 | -
Mitochondrial Carrier (MC) TCDB:2.A.29.2.7 | Oxalate [cytoplasm] + Orthophosphate [mitochondrion] → Oxalate [mitochondrion] + Orthophosphate [cytoplasm] | several | - | Slc25a10 | -
Mitochondrial Carrier (MC) TCDB:2.A.29.7.2 | Citrate [cytoplasm] + H+ [cytoplasm] + Oxalate [mitochondrion] → Citrate [mitochondrion] + H+ [mitochondrion] + Oxalate [cytoplasm] | several | - | Slc25a1 | -
Mitochondrial Carrier (MC) TCDB:2.A.29.7.2 | Cis-Aconitate [cytoplasm] + H+ [cytoplasm] + Oxalate [mitochondrion] → Cis-Aconitate [mitochondrion] + H+ [mitochondrion] + Oxalate [cytoplasm] | several | - | Slc25a1 | -
Mitochondrial Carrier (MC) TCDB:2.A.29.2.7 (reversible) | Oxalate [mitochondrion] + Orthophosphate [cytoplasm] → Oxalate [cytoplasm] + Orthophosphate [mitochondrion] | several | - | Slc25a10 | -
Mitochondrial Carrier (MC) TCDB:2.A.29.2.1 | 2-Oxoglutarate [mitochondrion] + Reduced Glutathione [cytoplasm] → 2-Oxoglutarate [cytoplasm] + Reduced Glutathione [mitochondrion] | several | - | Slc25a11 | -
Mitochondrial Carrier (MC) TCDB:2.A.29.2.7 (reversible) | Reduced Glutathione [mitochondrion] + Orthophosphate [cytoplasm] → Reduced Glutathione [cytoplasm] + Orthophosphate [mitochondrion] | several | - | Slc25a10 | -
Mitochondrial Carrier (MC) TCDB:2.A.29.2.7 | Reduced Glutathione [cytoplasm] + Orthophosphate [mitochondrion] → Reduced Glutathione [mitochondrion] + Orthophosphate [cytoplasm] | several | - | Slc25a10 | -
Aldosterone intracellular transport | Aldosterone [cytoplasm] → Aldosterone [mitochondrion] | several | - | - | -
Aldosterone intracellular transport (reversible) | Aldosterone [mitochondrion] → Aldosterone [cytoplasm] | several | - | - | -
Arginine mitochondrial transport via ornithine carrier | L-Arginine [cytoplasm] + H+ [mitochondrion] → L-Arginine [mitochondrion] + H+ [cytoplasm] | several | - | Slc25a2 | -
Arginine mitochondrial transport via ornithine carrier (reversible) | L-Arginine [mitochondrion] + H+ [cytoplasm] → L-Arginine [cytoplasm] + H+ [mitochondrion] | several | - | Slc25a2 | -
Arginine mitochondrial transport via ornithine carrier | L-Arginine [cytoplasm] + H+ [mitochondrion] → L-Arginine [mitochondrion] + H+ [cytoplasm] | several | - | Slc25a15 | -
Arginine mitochondrial transport via ornithine carrier (reversible) | L-Arginine [mitochondrion] + H+ [cytoplasm] → L-Arginine [cytoplasm] + H+ [mitochondrion] | several | - | Slc25a15 | -
Mitochondrial Carrier (MC) TCDB:2.A.29.19.1 | L-Arginine [cytoplasm] + H+ [cytoplasm] + L-Lysine [mitochondrion] → L-Arginine [mitochondrion] + H+ [mitochondrion] + L-Lysine [cytoplasm] | several | - | Slc25a2 | -
Mitochondrial Carrier (MC) TCDB:2.A.29.19.1 | L-Arginine [mitochondrion] + H+ [cytoplasm] + L-Lysine [cytoplasm] → L-Arginine [cytoplasm] + H+ [mitochondrion] + L-Lysine [mitochondrion] | several | - | Slc25a2 | -
Mitochondrial Carrier (MC) TCDB:2.A.29.19.1 | L-Arginine [cytoplasm] + H+ [cytoplasm] + Ornithine [mitochondrion] → L-Arginine [mitochondrion] + H+ [mitochondrion] + Ornithine [cytoplasm] | several | - | Slc25a2 | -
Mitochondrial Carrier (MC) TCDB:2.A.29.19.1 | L-Arginine [mitochondrion] + H+ [cytoplasm] + Ornithine [cytoplasm] → L-Arginine [cytoplasm] + H+ [mitochondrion] + Ornithine [mitochondrion] | several | - | Slc25a2 | -
Mitochondrial Carrier (MC) TCDB:2.A.29.19.1 | L-Arginine [cytoplasm] + H+ [cytoplasm] + L-Histidine [mitochondrion] → L-Arginine [mitochondrion] + H+ [mitochondrion] + L-Histidine [cytoplasm] | several | - | Slc25a2 | -
Mitochondrial Carrier (MC) TCDB:2.A.29.19.1 | L-Arginine [mitochondrion] + H+ [cytoplasm] + L-Histidine [cytoplasm] → L-Arginine [cytoplasm] + H+ [mitochondrion] + L-Histidine [mitochondrion] | several | - | Slc25a2 | -
Mitochondrial Carrier (MC) TCDB:2.A.29.19.1 | L-Arginine [cytoplasm] + L-Citrulline [mitochondrion] + H+ [cytoplasm] → L-Arginine [mitochondrion] + L-Citrulline [cytoplasm] + H+ [mitochondrion] | several | - | Slc25a2 | -
Mitochondrial Carrier (MC) TCDB:2.A.29.19.1 | L-Arginine [mitochondrion] + L-Citrulline [cytoplasm] + H+ [cytoplasm] → L-Arginine [cytoplasm] + L-Citrulline [mitochondrion] + H+ [mitochondrion] | several | - | Slc25a2 | -
Citrulline transport via diffusion, mitochondria | L-Citrulline [mitochondrion] → L-Citrulline [cytoplasm] | several | - | Slc25a2 | -
Citrulline transport via diffusion, mitochondria (reversible) | L-Citrulline [cytoplasm] → L-Citrulline [mitochondrion] | several | - | Slc25a2 | -
Citrulline transport via diffusion, mitochondria | L-Citrulline [mitochondrion] → L-Citrulline [cytoplasm] | several | - | Slc25a15 | -
Citrulline transport via diffusion, mitochondria (reversible) | L-Citrulline [cytoplasm] → L-Citrulline [mitochondrion] | several | - | Slc25a15 | -
Ornithine mitochondrial transport exchange with citruline (reversible) | L-Citrulline [mitochondrion] + H+ [mitochondrion] + Ornithine [cytoplasm] → L-Citrulline [cytoplasm] + H+ [cytoplasm] + Ornithine [mitochondrion] | several | - | Slc25a15 | -
Ornithine mitochondrial transport exchange with citruline | L-Citrulline [cytoplasm] + H+ [cytoplasm] + Ornithine [mitochondrion] → L-Citrulline [mitochondrion] + H+ [mitochondrion] + Ornithine [cytoplasm] | several | - | Slc25a15 | -
Ornithine mitochondrial transport exchange with citruline (reversible) | L-Citrulline [mitochondrion] + H+ [mitochondrion] + Ornithine [cytoplasm] → L-Citrulline [cytoplasm] + H+ [cytoplasm] + Ornithine [mitochondrion] | several | - | Slc25a2 | -
Ornithine mitochondrial transport exchange with citruline | L-Citrulline [cytoplasm] + H+ [cytoplasm] + Ornithine [mitochondrion] → L-Citrulline [mitochondrion] + H+ [mitochondrion] + Ornithine [cytoplasm] | several | - | Slc25a2 | -
Mitochondrial Carrier (MC) TCDB:2.A.29.19.1 | L-Citrulline [mitochondrion] + H+ [cytoplasm] + L-Lysine [cytoplasm] → L-Citrulline [cytoplasm] + H+ [mitochondrion] + L-Lysine [mitochondrion] | several | - | Slc25a2 | -
Mitochondrial Carrier (MC) TCDB:2.A.29.19.1 | L-Citrulline [cytoplasm] + H+ [cytoplasm] + L-Lysine [mitochondrion] → L-Citrulline [mitochondrion] + H+ [mitochondrion] + L-Lysine [cytoplasm] | several | - | Slc25a2 | -
Mitochondrial Carrier (Mc) Tcdb:2.A.29.19.1 | L-Citrulline [mitochondrion] + H+ [cytoplasm] + Ornithine [cytoplasm] → L-Citrulline [cytoplasm] + H+ [mitochondrion] + Ornithine [mitochondrion] | several | - | Slc25a2 | -
Mitochondrial Carrier (MC) TCDB:2.A.29.19.1 | L-Citrulline [cytoplasm] + H+ [cytoplasm] + L-Histidine [mitochondrion] → L-Citrulline [mitochondrion] + H+ [mitochondrion] + L-Histidine [cytoplasm] | several | - | Slc25a2 | -
Mitochondrial Carrier (MC) TCDB:2.A.29.19.1 | L-Citrulline [mitochondrion] + H+ [cytoplasm] + L-Histidine [cytoplasm] → L-Citrulline [cytoplasm] + H+ [mitochondrion] + L-Histidine [mitochondrion] | several | - | Slc25a2 | -
Mitochondrial Carrier (MC) TCDB:2.A.29.19.1 | H+ [cytoplasm] + L-Histidine [mitochondrion] + L-Lysine [cytoplasm] → H+ [mitochondrion] + L-Histidine [cytoplasm] + L-Lysine [mitochondrion] | several | - | Slc25a2 | -
Histidine mitochondrial transport via proton symport | H+ [cytoplasm] + L-Histidine [cytoplasm] → H+ [mitochondrion] + L-Histidine [mitochondrion] | several | - | Slc25a2 | -
Mitochondrial Carrier (MC) TCDB:2.A.29.19.1 | H+ [cytoplasm] + L-Histidine [mitochondrion] + Ornithine [cytoplasm] → H+ [mitochondrion] + L-Histidine [cytoplasm] + Ornithine [mitochondrion] | several | - | Slc25a2 | -
Mitochondrial Carrier (MC) TCDB:2.A.29.19.1 | H+ [cytoplasm] + L-Histidine [cytoplasm] + L-Lysine [mitochondrion] → H+ [mitochondrion] + L-Histidine [mitochondrion] + L-Lysine [cytoplasm] | several | - | Slc25a2 | -
Mitochondrial Carrier (MC) TCDB:2.A.29.19.1 | H+ [cytoplasm] + L-Histidine [mitochondrion] → H+ [mitochondrion] + L-Histidine [cytoplasm] | several | - | Slc25a2 | -
Mitochondrial Carrier (MC) TCDB:2.A.29.19.1 | H+ [cytoplasm] + L-Histidine [cytoplasm] + Ornithine [mitochondrion] → H+ [mitochondrion] + L-Histidine [mitochondrion] + Ornithine [cytoplasm] | several | - | Slc25a2 | -
Ornithine mitochondrial transport via proton antiport (reversible) | H+ [mitochondrion] + Ornithine [cytoplasm] → H+ [cytoplasm] + Ornithine [mitochondrion] | several | - | Slc25a2 | -
Ornithine mitochondrial transport via proton antiport | H+ [cytoplasm] + Ornithine [mitochondrion] → H+ [mitochondrion] + Ornithine [cytoplasm] | several | - | Slc25a2 | -
Ornithine mitochondrial transport via proton antiport (reversible) | H+ [mitochondrion] + Ornithine [cytoplasm] → H+ [cytoplasm] + Ornithine [mitochondrion] | several | - | Slc25a15 | -
Ornithine mitochondrial transport via proton antiport | H+ [cytoplasm] + Ornithine [mitochondrion] → H+ [mitochondrion] + Ornithine [cytoplasm] | several | - | Slc25a15 | -
Mitochondrial Carrier (MC) TCDB:2.A.29.19.1 | H+ [cytoplasm] + L-Lysine [mitochondrion] + Ornithine [cytoplasm] → H+ [mitochondrion] + L-Lysine [cytoplasm] + Ornithine [mitochondrion] | several | - | Slc25a2 | -
Lysine mitochondrial transport via ornithine carrier | H+ [mitochondrion] + L-Lysine [cytoplasm] → H+ [cytoplasm] + L-Lysine [mitochondrion] | several | - | Slc25a2 | -
Lysine mitochondrial transport via ornithine carrier (reversible) | H+ [cytoplasm] + L-Lysine [mitochondrion] → H+ [mitochondrion] + L-Lysine [cytoplasm] | several | - | Slc25a2 | -
Lysine mitochondrial transport via ornithine carrier | H+ [mitochondrion] + L-Lysine [cytoplasm] → H+ [cytoplasm] + L-Lysine [mitochondrion] | several | - | Slc25a15 | -
Lysine mitochondrial transport via ornithine carrier (reversible) | H+ [cytoplasm] + L-Lysine [mitochondrion] → H+ [mitochondrion] + L-Lysine [cytoplasm] | several | - | Slc25a15 | -
Mitochondrial Carrier (MC) TCDB:2.A.29.19.1 | H+ [cytoplasm] + L-Lysine [cytoplasm] + Ornithine [mitochondrion] → H+ [mitochondrion] + L-Lysine [mitochondrion] + Ornithine [cytoplasm] | several | - | Slc25a2 | -
Beta-alanine transport, mitochondria | Beta-Alanine [cytoplasm] → Beta-Alanine [mitochondrion] | several | - | - | -
Beta-alanine transport, mitochondria (reversible) | Beta-Alanine [mitochondrion] → Beta-Alanine [cytoplasm] | several | - | - | -
Intracellular Transport for Benzoyl-Glycine | N-Benzoylglycinate [mitochondrion] → N-Benzoylglycinate [cytoplasm] | several | - | - | -
Intracellular Transport for Benzoyl-Glycine (reversible) | N-Benzoylglycinate [cytoplasm] → N-Benzoylglycinate [mitochondrion] | several | - | - | -
(R)-3-Hydroxybutanoate mitochondrial transport via H+ symport | (R)-3-Hydroxybutyrate [cytoplasm] + H+ [cytoplasm] → (R)-3-Hydroxybutyrate [mitochondrion] + H+ [mitochondrion] | several | - | - | -
(R)-3-Hydroxybutanoate mitochondrial transport via H+ symport (reversible) | (R)-3-Hydroxybutyrate [mitochondrion] + H+ [mitochondrion] → (R)-3-Hydroxybutyrate [cytoplasm] + H+ [cytoplasm] | several | - | - | -
Biotin reversible transport via proton symport, mitochondria | Biotin [cytoplasm] + H+ [cytoplasm] → Biotin [mitochondrion] + H+ [mitochondrion] | several | - | Slc16a1 | -
Biotin reversible transport via proton symport, mitochondria (reversible) | Biotin [mitochondrion] + H+ [mitochondrion] → Biotin [cytoplasm] + H+ [cytoplasm] | several | - | Slc16a1 | -
Butyrate mitochondrial transport via proton symport, reversible | Butyrate [cytoplasm] + H+ [cytoplasm] → Butyrate [mitochondrion] + H+ [mitochondrion] | several | - | Slc16a1 | -
Butyrate mitochondrial transport via proton symport, reversible (reversible) | Butyrate [mitochondrion] + H+ [mitochondrion] → Butyrate [cytoplasm] + H+ [cytoplasm] | several | - | Slc16a1 | -
Intracellular Transport of Benzoate | Benzoate [cytoplasm] → Benzoate [mitochondrion] | several | - | - | -
Intracellular Transport of Benzoate (reversible) | Benzoate [mitochondrion] → Benzoate [cytoplasm] | several | - | - | -
Transport of N-Acetylmethionine, Intracellular | N-Acetylmethionine [cytoplasm] → N-Acetylmethionine [mitochondrion] | several | - | - | -
Transport of N-Acetylmethionine, Intracellular (reversible) | N-Acetylmethionine [mitochondrion] → N-Acetylmethionine [cytoplasm] | several | - | - | -
Transport of Prostaglandin A2, Intracellular | Prostaglandin-A2 [mitochondrion] → Prostaglandin-A2 [cytoplasm] | several | - | - | -
Transport of Prostaglandin A2, Intracellular (reversible) | Prostaglandin-A2 [cytoplasm] → Prostaglandin-A2 [mitochondrion] | several | - | - | -
Intracellular transport | Cytidine-5'-Diphosphate-Diacylglycerol [cytoplasm] → Cytidine-5'-Diphosphate-Diacylglycerol [mitochondrion] | several | - | - | -
Intracellular transport (reversible) | Cytidine-5'-Diphosphate-Diacylglycerol [mitochondrion] → Cytidine-5'-Diphosphate-Diacylglycerol [cytoplasm] | several | - | - | -
Choline transport via diffusion (cytosol to mitochondria) | Choline [cytoplasm] → Choline [mitochondrion] | several | - | - | -
Choline transport via diffusion (cytosol to mitochondria) (reversible) | Choline [mitochondrion] → Choline [cytoplasm] | several | - | - | -
Cholesterol intracellular transport | Cholesterol [lysosome] → Cholesterol [mitochondrion] | several | - | Stard3 | -
Cholesterol intracellular transport (reversible) | Cholesterol [mitochondrion] → Cholesterol [lysosome] | several | - | Stard3 | -
Cholesterol intracellular transport (reversible) | Cholesterol [mitochondrion] → Cholesterol [endoplasmic_reticulum] | several | - | - | -
Cholesterol intracellular transport | Cholesterol [endoplasmic_reticulum] → Cholesterol [mitochondrion] | several | - | - | -
Cholesterol intracellular transport (reversible) | Cholesterol [mitochondrion] → Cholesterol [cytoplasm] | several | - | - | -
Cholesterol intracellular transport | Cholesterol [cytoplasm] → Cholesterol [mitochondrion] | several | - | - | -
Cortisol intracellular transport | Cortisol [cytoplasm] → Cortisol [mitochondrion] | several | - | - | -
Cortisol intracellular transport (reversible) | Cortisol [mitochondrion] → Cortisol [cytoplasm] | several | - | - | -
Corticosterone intracellular transport | Corticosterone [cytoplasm] → Corticosterone [mitochondrion] | several | - | - | -
Corticosterone intracellular transport (reversible) | Corticosterone [mitochondrion] → Corticosterone [cytoplasm] | several | - | - | -
Cyanide transport via diffusion (mitochondrial) | Hydrogen Cyanide [cytoplasm] → Hydrogen Cyanide [mitochondrion] | several | - | - | -
Cyanide transport via diffusion (mitochondrial) (reversible) | Hydrogen Cyanide [mitochondrion] → Hydrogen Cyanide [cytoplasm] | several | - | - | -
Cytidine facilated transport in mitochondria | Cytidine [cytoplasm] → Cytidine [mitochondrion] | several | - | Slc29a1 | -
Cytidine facilated transport in mitochondria (reversible) | Cytidine [mitochondrion] → Cytidine [cytoplasm] | several | - | Slc29a1 | -
DCMPtm | Deoxycytidylic Acid [mitochondrion] → Deoxycytidylic Acid [cytoplasm] | several | - | - | -
DCMPtm (reversible) | Deoxycytidylic Acid [cytoplasm] → Deoxycytidylic Acid [mitochondrion] | several | - | - | -
Deoxycytidine facilated transport in mitochondria | Deoxycytidine [cytoplasm] → Deoxycytidine [mitochondrion] | several | - | Slc29a1 | -
Deoxycytidine facilated transport in mitochondria (reversible) | Deoxycytidine [mitochondrion] → Deoxycytidine [cytoplasm] | several | - | Slc29a1 | -
Deoxycytidine facilated transport in mitochondria | Deoxycytidine [cytoplasm] → Deoxycytidine [mitochondrion] | several | - | Slc29a2 | -